Organism: Helicobacter cinaedi
Category: Metabolite Pathway / Metabolic
Propagated by homology from SMP0653534

Summary:
The metabolism of 1-Acyl-sn-glycero-3-phosphoethanolamine compounds represents a tightly coordinated sequence of biosynthetic and degradative processes that connect lipid metabolism with central carbon pathways such as glycolysis. The pathway typically begins with the formation of glycerol 3-phosphate, generated through the NADPH-dependent reduction of dihydroxyacetone phosphate (DHAP) by glycerol-3-phosphate dehydrogenase, linking the lipid pathway to glycolytic intermediates. This glycerol 3-phosphate then serves as a foundational scaffold for phospholipid biosynthesis. In the first acylation step, glycerol-3-phosphate acyltransferase transfers an acyl group from a corresponding acyl-CoA (such as lauroyl-, myristoyl-, or palmitoyl-CoA) to the sn-1 position, producing a lysophosphatidic acid (LysoPA) species. A second acyl chain, typically unsaturated, is added at the sn-2 position by 1-acylglycerol-3-phosphate O-acyltransferase, forming a fully acylated phosphatidic acid (PA). This PA is then activated by CDP-diglyceride synthetase using cytidine triphosphate (CTP) to yield CDP-diacylglycerol (CDP-DG), a key intermediate in the biosynthesis of phospholipids. Through the action of phosphatidylserine synthase, L-serine is incorporated to form phosphatidylserine (PS), which is subsequently decarboxylated by phosphatidylserine decarboxylase to produce phosphatidylethanolamine (PE). This PE can then undergo N-acylation of its ethanolamine headgroup, catalyzed by phospholipase A1, which transfers an additional acyl group (often saturated) from an acyl-CoA to form 1-Acyl-sn-glycero-3-phosphoethanolamine (N-acyl-PE). At this point, the N-acyl-PE molecule may function as a membrane-associated signaling or structural lipid. However, it can also be routed back into central metabolism. Glycerophosphoryl diester phosphodiesterase hydrolyzes the compound to yield 1-acyl-sn-glycerol 3-phosphate, ethanolamine, and a proton. The liberated ethanolamine is further catabolized by ethanolamine ammonia-lyase, which converts it into acetaldehyde and ammonia. Acetaldehyde is then oxidized by acetaldehyde dehydrogenase in the presence of NAD⁺ and Coenzyme A to form acetyl-CoA, a core metabolic intermediate that feeds directly into the TCA cycle or glycolysis via the acetyl-CoA.

Pathway: 2-Acyl-sn-glycero-3-phosphoglycerol (N-C14:1) metabolism (SMP0680589)